# Carbon fixation pathways in prokaryotes - Borreliella afzelii K78
KEGG pathway bafe00720
Organism: Borreliella afzelii K78 (Prokaryotes > Bacteria > Spirochaetota > Borreliella)
Projected from a reference pathway through KEGG orthologs, so not all of it need apply to this organism.
Class: Metabolism > Energy metabolism

[Phosphate acetyltransferase-acetate kinase pathway, acetyl-CoA => acetate (module M00579, complete in this genome)]
1. Acetyl-CoA <=> Acetyl phosphate. Acetyl-CoA + Orthophosphate <=> CoA + Acetyl phosphate (R00230, EC 2.3.1.8). Catalysed by phosphate acetyltransferase: pta (BAFK78_591).
2. Acetyl phosphate <=> Acetate. ATP + Acetate <=> ADP + Acetyl phosphate (R00315, EC 2.7.2.1). Catalysed by acetate kinase: ackA (BAFK78_629).

[Further reactions]
Acetoacetyl-CoA => Acetyl-CoA. 2 Acetyl-CoA <=> CoA + Acetoacetyl-CoA (R00238, EC 2.3.1.9). Catalysed by acetyl-CoA C-acetyltransferase: BAFK78_107.
10-Formyltetrahydrofolate => 5,10-Methenyltetrahydrofolate. 5,10-Methenyltetrahydrofolate + H2O <=> 10-Formyltetrahydrofolate + H+ (R01655, EC 3.5.4.9). Catalysed by methylenetetrahydrofolate dehydrogenase (NADP+) / methenyltetrahydrofolate cyclohydrolase: folD (BAFK78_026).
5,10-Methenyltetrahydrofolate => 5,10-Methylenetetrahydrofolate. 5,10-Methylenetetrahydrofolate + NADP+ <=> 5,10-Methenyltetrahydrofolate + NADPH (R01220, EC 1.5.1.5). Catalysed by methylenetetrahydrofolate dehydrogenase (NADP+) / methenyltetrahydrofolate cyclohydrolase: folD.

[Modules complete in this genome]
Phosphate acetyltransferase-acetate kinase pathway, acetyl-CoA => acetate (M00579)
